# Ribosome - Bacillus sp. LM 4-2
KEGG pathway balm03010
Organism: Bacillus sp. LM 4-2 (Prokaryotes > Bacteria > Bacilli > Bacillus)
The steps and any description are KEGG's general ones. This genome's genes are matched to them by orthology.
Class: Genetic Information Processing > Translation

Genes
* BsLM_2234: 30S ribosomal protein S1 [K02945]
* BsLM_1747: 30S ribosomal protein S2 [K02967]
* BsLM_0127: 30S ribosomal protein S3 [K02982]
* BsLM_2951: 30S ribosomal protein S4 [K02986]
* BsLM_0138: 30S ribosomal protein S5 [K02988]
* BsLM_4138: 30S ribosomal protein S6 [K02990]
* BsLM_0117: 30S ribosomal protein S7 [K02992]
* BsLM_0135: 30S ribosomal protein S8 [K02994]
* BsLM_0154: 30S ribosomal protein S9 [K02996]
* BsLM_0121: 30S ribosomal protein S10 [K02946]
* BsLM_0146: 30S ribosomal protein S13 [K02952]
* BsLM_0925: 30S ribosomal protein S14 [K02954]
* BsLM_0134: 30S ribosomal protein S14 [K02954]
* BsLM_1696: 30S ribosomal protein S16 [K02959]
* BsLM_0130: 30S ribosomal protein S17 [K02961]
* BsLM_2513: 30S ribosomal protein S20 [K02968]
* BsLM_2499: 30S ribosomal protein S21 [K02970]
* BsLM_0110: 50S ribosomal protein L1 [K02863]
* BsLM_0125: 50S ribosomal protein L2 [K02886]
* BsLM_0122: 50S ribosomal protein L3 [K02906]
* BsLM_0123: 50S ribosomal protein L4 [K02926]
* BsLM_0133: 50S ribosomal protein L5 [K02931]
* BsLM_0136: 50S ribosomal protein L6 [K02933]
* BsLM_0112: 50S ribosomal protein L7/L12 [K02935]
* BsLM_4103: 50S ribosomal protein L9 [K02939]
* BsLM_0111: 50S ribosomal protein L10 [K02864]
* BsLM_0109: 50S ribosomal protein L11 [K02867]
* BsLM_0153: 50S ribosomal protein L13 [K02871]
* BsLM_0131: 50S ribosomal protein L14 [K02874]
* BsLM_0140: 50S ribosomal protein L15 [K02876]
* BsLM_0128: 50S ribosomal protein L16 [K02878]
* BsLM_0148: 50S ribosomal protein L17 [K02879]
* BsLM_0137: 50S ribosomal protein L18 [K02881]
* BsLM_1701: 50S ribosomal protein L19 [K02884]
* BsLM_2865: 50S ribosomal protein L20 [K02887]
* BsLM_2772: 50S ribosomal protein L21 [K02888]
* BsLM_0126: 50S ribosomal protein L22 [K02890]
* BsLM_0124: 50S ribosomal protein L23 [K02892]
* BsLM_0132: 50S ribosomal protein L24 [K02895]
* BsLM_0057: 50S ribosomal protein L25 [K02897]
* BsLM_2770: 50S ribosomal protein L27 [K02899]
* BsLM_1679: 50S ribosomal protein L28 [K02902]
* BsLM_0129: 50S ribosomal protein L29 [K02904]
* BsLM_0139: 50S ribosomal protein L30 [K02907]
* BsLM_3056: 50S ribosomal protein L31 [K02909]
* BsLM_3734: 50S ribosomal protein L31 [K02909]
* BsLM_2866: 50S ribosomal protein L35 [K02916]
* BsLM_0145: 50S ribosomal protein L36 [K02919]
* BsLM_0116: putative ribosomal protein [K07590]
* BsLM_r001: 16S ribosomal RNA [K01977]
* BsLM_r004: 16S ribosomal RNA [K01977]
* BsLM_r007: 16S ribosomal RNA [K01977]
* BsLM_r010: 16S ribosomal RNA [K01977]
* BsLM_r013: 16S ribosomal RNA [K01977]
* BsLM_r016: 16S ribosomal RNA [K01977]
* BsLM_r019: 16S ribosomal RNA [K01977]
* BsLM_r022: 16S ribosomal RNA [K01977]
* BsLM_r025: 16S ribosomal RNA [K01977]
* BsLM_r030: 16S ribosomal RNA [K01977]
* BsLM_r014: 23S ribosomal RNA [K01980]
* BsLM_r017: 23S ribosomal RNA [K01980]
* BsLM_r020: 23S ribosomal RNA [K01980]
* BsLM_r029: 23S ribosomal RNA [K01980]
* BsLM_r002: 23S ribosomal RNA [K01980]
* BsLM_r026: 23S ribosomal RNA [K01980]
* BsLM_r011: 23S ribosomal RNA [K01980]
* BsLM_r008: 23S ribosomal RNA [K01980]
* BsLM_r005: 23S ribosomal RNA [K01980]
* BsLM_r023: 23S ribosomal RNA [K01980]
* BsLM_r027: 5S ribosomal RNA [K01985]
* BsLM_r003: 5S ribosomal RNA [K01985]
* BsLM_r009: 5S ribosomal RNA [K01985]
* BsLM_r028: 5S ribosomal RNA [K01985]
* BsLM_r012: 5S ribosomal RNA [K01985]
* BsLM_r021: 5S ribosomal RNA [K01985]
* BsLM_r018: 5S ribosomal RNA [K01985]
* BsLM_r006: 5S ribosomal RNA [K01985]
* BsLM_r024: 5S ribosomal RNA [K01985]
* BsLM_r015: 5S ribosomal RNA [K01985]
